Klebsiella_pneumoniae_subsp._pneumoniae_HS11286_Metacyc (JunGeng/Microbiota-D3): pyruvate fermentation to isobutanol (engineered)
Organism: Klebsiella pneumoniae subsp. pneumoniae HS11286
3 reactions and 10 genes.

1. pyruvate:pyruvate acetaldehydetransferase (decarboxylating);alpha-acetolactate synthase;(S)-2-acetolactate synthase, EC 2.2.1.6
   H+ + 2 pyruvate => (S)-2-acetolactate + CO2  (system)
   Genes: KPHS_01140 [YP_005224414.1] or KPHS_01150 [YP_005224415.1] or KPHS_07980 [YP_005225098.1] or KPHS_07990 [YP_005225099.1] or KPHS_30400 [YP_005227340.1] or KPHS_44260 [YP_005228726.1] or KPHS_52440 [YP_005229544.1] or KPHS_52450 [YP_005229545.1]

2. (R)-2,3-dihydroxy-3-methylbutanoate isomeroreductase;(2R)-2,3-dihydroxy-3-methylbutanoate:NADP+ oxidoreductase (isomerizing), EC 1.1.1.86
   (S)-2-acetolactate + NADPH + H+ => (2R)-2,3-dihydroxy-3-methylbutanoate + NADP+  (system)
   Genes: KPHS_01200 [YP_005224420.1]

3. 2,3-dihydroxy-isovalerate dehydratase;(R)-2,3-dihydroxy-3-methylbutanoate dehydratase, EC 4.2.1.9
   (2R)-2,3-dihydroxy-3-methylbutanoate => 3-methyl-2-oxobutanoate + H2O  (system)
   Genes: KPHS_01170 [YP_005224417.1]